A KEGG organism pathway
Organism: Ralstonia pseudosolanacearum GMI1000 (Prokaryotes > Bacteria > Betaproteobacteria > Ralstonia) (part 1 of 3)
The steps and any description are KEGG's general ones. This genome's genes are matched to them by orthology.

Reaction sequence 1
1) Oxaloacetate + Propanoyl-CoA <=> 2-Methylcitrate. 2-Methylcitrate + CoA <=> Propanoyl-CoA + Oxaloacetate + H2O (R00931, EC 2.3.3.5). Catalysed by 2-methylcitrate synthase: prpC (RSp0121).
2) 2-Methylcitrate <=> 2-Methyl-trans-aconitate. 2-Methylcitrate <=> 2-Methyl-trans-aconitate + H2O (R11263, EC 4.2.1.117). Catalysed by 2-methylcitrate dehydratase (2-methyl-trans-aconitate forming): acnA2 (RSp0120).
3) 2-Methyl-trans-aconitate <=> (Z)-But-2-ene-1,2,3-tricarboxylate (R11264, EC 5.3.3.-). Catalysed by 2-methylaconitate isomerase: RSp0119.
- Alternative to steps 2-3: 2-Methylcitrate <=> (Z)-But-2-ene-1,2,3-tricarboxylate. 2-Methylcitrate <=> (Z)-But-2-ene-1,2,3-tricarboxylate + H2O (R04424, EC 4.2.1.79). Catalysed by 2-methylcitrate dehydratase: prpD (RSc2002).
4) (Z)-But-2-ene-1,2,3-tricarboxylate <=> (2S,3R)-3-Hydroxybutane-1,2,3-tricarboxylate. (2S,3R)-3-Hydroxybutane-1,2,3-tricarboxylate <=> (Z)-But-2-ene-1,2,3-tricarboxylate + H2O (R04425, EC 4.2.1.99). Catalysed by aconitate hydratase 2 / 2-methylisocitrate dehydratase: acnB (RSp0332); aconitate hydratase A / 2-methylisocitrate dehydratase: acnA1 (RSc2003), acnA3 (RSp0330).
5) (2S,3R)-3-Hydroxybutane-1,2,3-tricarboxylate <=> Succinate. (2S,3R)-3-Hydroxybutane-1,2,3-tricarboxylate <=> Pyruvate + Succinate (R00409, EC 4.1.3.30). Catalysed by isocitrate/methylisocitrate lyase: aceA (RSc1358); methylisocitrate lyase: prpB1 (RSc2000), prpB2 (RSp0122).
6) Succinate <=> Fumarate. Quinone + Succinate <=> Hydroquinone + Fumarate (R02164, EC 1.3.5.1). Catalysed by succinate dehydrogenase flavoprotein subunit: sdhA (RSc1994); succinate dehydrogenase iron-sulfur subunit: sdhB (RSc1993); succinate dehydrogenase cytochrome b subunit: sdhC (RSc1996); succinate dehydrogenase membrane anchor subunit: sdhD (RSc1995).
7) Fumarate <=> (S)-Malate. (S)-Malate <=> Fumarate + H2O (R01082, EC 4.2.1.2). Catalysed by fumarate hydratase, class I: fumA (RSc1955); fumarate hydratase, class II: fumC (RSp1279).
8) (S)-Malate <=> Oxaloacetate. (S)-Malate + NAD+ <=> Oxaloacetate + NADH + H+ (R00342, EC 1.1.1.37). Catalysed by malate dehydrogenase: mdh (RSc1998). Alternatively: (S)-Malate + Quinone <=> Oxaloacetate + Hydroquinone (R00361, EC 1.1.5.4). Catalysed by malate dehydrogenase (quinone): mqo (RSp0814).

Reaction sequence 2
1) D-Fructose 6-phosphate + D-Glyceraldehyde 3-phosphate <=> D-Erythrose 4-phosphate + D-Xylulose 5-phosphate (R01067, EC 2.2.1.1). Catalysed by transketolase: tktA (RSc2750).
2) D-Erythrose 4-phosphate + D-Fructose 6-phosphate <=> Sedoheptulose 7-phosphate + D-Glyceraldehyde 3-phosphate. Sedoheptulose 7-phosphate + D-Glyceraldehyde 3-phosphate <=> D-Erythrose 4-phosphate + D-Fructose 6-phosphate (R08575, EC 2.2.1.2). Catalysed by transaldolase: tal (RSc1231).
3) Sedoheptulose 7-phosphate + D-Glyceraldehyde 3-phosphate <=> D-Ribose 5-phosphate + D-Xylulose 5-phosphate (R01641, EC 2.2.1.1). Catalysed by transketolase: tktA.
4) D-Xylulose 5-phosphate <=> D-Ribulose 5-phosphate. D-Ribulose 5-phosphate <=> D-Xylulose 5-phosphate (R01529, EC 5.1.3.1). Catalysed by ribulose-phosphate 3-epimerase: rpe (RSc2879).
5) D-Ribulose 5-phosphate <=> D-Ribose 5-phosphate. D-Ribose 5-phosphate <=> D-Ribulose 5-phosphate (R01056, EC 5.3.1.6). Catalysed by ribose 5-phosphate isomerase A: rpiA (RSc1232).

Reaction sequence 3
1) beta-D-Glucose 6-phosphate <=> D-Glucono-1,5-lactone 6-phosphate. beta-D-Glucose 6-phosphate + NADP+ <=> D-Glucono-1,5-lactone 6-phosphate + NADPH + H+ (R02736, EC 1.1.1.363, 1.1.1.49). Catalysed by glucose-6-phosphate 1-dehydrogenase: zwf (RSp1559).
2) D-Glucono-1,5-lactone 6-phosphate <=> 6-Phospho-D-gluconate. D-Glucono-1,5-lactone 6-phosphate + H2O <=> 6-Phospho-D-gluconate (R02035, EC 3.1.1.31). Catalysed by 6-phosphogluconolactonase: pgl (RSp1558); 6-phosphogluconolactonase: RSc0049, RSp0183.
3) 6-Phospho-D-gluconate <=> 2-Dehydro-3-deoxy-6-phospho-D-gluconate. 6-Phospho-D-gluconate <=> 2-Dehydro-3-deoxy-6-phospho-D-gluconate + H2O (R02036, EC 4.2.1.12). Catalysed by phosphogluconate dehydratase: edd (RSp1560).
4) 2-Dehydro-3-deoxy-6-phospho-D-gluconate <=> D-Glyceraldehyde 3-phosphate + Pyruvate (R05605, EC 4.1.2.14). Catalysed by 2-dehydro-3-deoxyphosphogluconate aldolase / (4S)-4-hydroxy-2-oxoglutarate aldolase: eda (RSp1190).

Reaction sequence 4
1) Nitrate <=> Nitrite. Nitrite + Acceptor + H2O <=> Nitrate + Reduced acceptor (R00798, EC 1.7.99.-). Catalysed by nitrate reductase / nitrite oxidoreductase, alpha subunit: narG (RSp0974); nitrate reductase / nitrite oxidoreductase, beta subunit: narH (RSp0975); assimilatory nitrate reductase catalytic subunit: nasA (RSp1219); nitrate reductase gamma subunit: narI (RSp0977). Alternatively: Nitrate + Hydroquinone <=> Nitrite + Quinone + H2O (R09497, EC 1.7.5.1). Catalysed by nitrate reductase / nitrite oxidoreductase, alpha subunit: narG; nitrate reductase / nitrite oxidoreductase, beta subunit: narH; nitrate reductase gamma subunit: narI.
2) Nitrite <=> Ammonia. Ammonia + 3 NAD+ + 2 H2O <=> Nitrite + 3 NADH + 3 H+ (R00787, EC 1.7.1.15, 1.7.1.4). Catalysed by nitrite reductase (NADH) large subunit: nirB (RSp1222); nitrite reductase (NADH) small subunit: nirD (RSp1221); nitrite reductase [NAD(P)H] large subunit: RSp1220.

Reaction sequence 5
1) Salicylate <=> 2,5-Dihydroxybenzoate. Salicylate + NADH + Oxygen + H+ <=> 2,5-Dihydroxybenzoate + NAD+ + H2O (R07709, EC 1.14.13.172). Catalysed by naphthalene 1,2-dioxygenase ferredoxin component: nagAb (RSc1088); naphthalene 1,2-dioxygenase ferredoxin reductase component: nagAa (RSc1091); salicylate 5-hydroxylase large subunit: nagG (RSc1090); salicylate 5-hydroxylase small subunit: nagH (RSc1089). Alternatively: Salicylate + NADPH + Oxygen + H+ <=> 2,5-Dihydroxybenzoate + NADP+ + H2O (R07710, EC 1.14.13.172). Catalysed by naphthalene 1,2-dioxygenase ferredoxin component: nagAb; naphthalene 1,2-dioxygenase ferredoxin reductase component: nagAa; salicylate 5-hydroxylase large subunit: nagG; salicylate 5-hydroxylase small subunit: nagH.

Reaction sequence 6 (genes listed for only part of it)
1) CO2 + D-Ribulose 1,5-bisphosphate <=> 3-Phospho-D-glycerate. Reaction R00024. No gene is listed for this step.
2) 3-Phospho-D-glycerate <=> 3-Phospho-D-glyceroyl phosphate. ATP + 3-Phospho-D-glycerate <=> ADP + 3-Phospho-D-glyceroyl phosphate (R01512, EC 2.7.2.3). Catalysed by phosphoglycerate kinase: pgk (RSc0571).
3) 3-Phospho-D-glyceroyl phosphate <=> D-Glyceraldehyde 3-phosphate. D-Glyceraldehyde 3-phosphate + Orthophosphate + NAD+ <=> 3-Phospho-D-glyceroyl phosphate + NADH + H+ (R01061, EC 1.2.1.12). Catalysed by glyceraldehyde 3-phosphate dehydrogenase (phosphorylating): gapA (RSc2749).
4) D-Glyceraldehyde 3-phosphate <=> Glycerone phosphate (R01015, EC 5.3.1.1). Catalysed by triosephosphate isomerase (TIM): tpiA (RSc2064).
5) D-Glyceraldehyde 3-phosphate + Glycerone phosphate <=> D-Fructose 1,6-bisphosphate. D-Fructose 1,6-bisphosphate <=> Glycerone phosphate + D-Glyceraldehyde 3-phosphate (R01068, EC 4.1.2.13). Catalysed by fructose-bisphosphate aldolase, class II: fbaA (RSc0573).
6) D-Fructose 1,6-bisphosphate <=> D-Fructose 6-phosphate. D-Fructose 1,6-bisphosphate + H2O <=> D-Fructose 6-phosphate + Orthophosphate (R00762, EC 3.1.3.11). Catalysed by fructose-1,6-bisphosphatase I: fbp (RSc2126).
7) D-Fructose 6-phosphate + D-Glyceraldehyde 3-phosphate <=> D-Erythrose 4-phosphate + D-Xylulose 5-phosphate. Reaction R01067 (tktA), as in step 1 of reaction sequence 2.
8) D-Erythrose 4-phosphate + Glycerone phosphate <=> Sedoheptulose 1,7-bisphosphate. Sedoheptulose 1,7-bisphosphate <=> Glycerone phosphate + D-Erythrose 4-phosphate (R01829, EC 4.1.2.13). Catalysed by fructose-bisphosphate aldolase, class II: fbaA.
9) From the product of step 7: D-Erythrose 4-phosphate + D-Fructose 6-phosphate <=> Sedoheptulose 7-phosphate + D-Glyceraldehyde 3-phosphate. Reaction R08575 (tal), as in step 2 of reaction sequence 2.
10) From the product of step 8: Sedoheptulose 1,7-bisphosphate <=> Sedoheptulose 7-phosphate. Reaction R01845. No gene is listed for this step.
11) Sedoheptulose 7-phosphate + D-Glyceraldehyde 3-phosphate <=> D-Ribose 5-phosphate + D-Xylulose 5-phosphate. Reaction R01641 (tktA), as in step 3 of reaction sequence 2.
12) D-Ribose 5-phosphate <=> D-Ribulose 5-phosphate. Reaction R01056 (rpiA), as in step 5 of reaction sequence 2.
13) From the product of step 11: D-Xylulose 5-phosphate <=> D-Ribulose 5-phosphate. Reaction R01529 (rpe), as in step 4 of reaction sequence 2.
14) D-Ribulose 5-phosphate <=> D-Ribulose 1,5-bisphosphate. Reaction R01523. No gene is listed for this step.

Reaction sequence 7 (genes listed for only part of it)
1) beta-D-Glucose 6-phosphate <=> D-Glucono-1,5-lactone 6-phosphate. Reaction R02736 (zwf), as in step 1 of reaction sequence 3. Alternatively: beta-D-Glucose 6-phosphate + NAD+ <=> D-Glucono-1,5-lactone 6-phosphate + NADH + H+ (R10907, EC 1.1.1.363). Catalysed by glucose-6-phosphate 1-dehydrogenase: zwf.
2) D-Glucono-1,5-lactone 6-phosphate <=> 6-Phospho-D-gluconate. Reaction R02035 (pgl, RSc0049, RSp0183), as in step 2 of reaction sequence 3.
3) 6-Phospho-D-gluconate <=> D-Ribulose 5-phosphate. Reaction R01528 or R10221. No gene is listed for this step.
4) D-Ribulose 5-phosphate <=> D-Xylulose 5-phosphate. Reaction R01529 (rpe), as in step 4 of reaction sequence 2.
5) From the product of step 3: D-Ribulose 5-phosphate <=> D-Ribose 5-phosphate. Reaction R01056 (rpiA), as in step 5 of reaction sequence 2.
6) D-Ribose 5-phosphate + D-Xylulose 5-phosphate <=> Sedoheptulose 7-phosphate + D-Glyceraldehyde 3-phosphate. Reaction R01641 (tktA), as in step 3 of reaction sequence 2.
7) Sedoheptulose 7-phosphate + D-Glyceraldehyde 3-phosphate <=> D-Erythrose 4-phosphate + D-Fructose 6-phosphate. Reaction R08575 (tal), as in step 2 of reaction sequence 2.
8) D-Erythrose 4-phosphate + D-Xylulose 5-phosphate <=> D-Fructose 6-phosphate + D-Glyceraldehyde 3-phosphate. Reaction R01067 (tktA), as in step 1 of reaction sequence 2.
9) D-Fructose 6-phosphate <=> alpha-D-Glucose 6-phosphate. alpha-D-Glucose 6-phosphate <=> D-Fructose 6-phosphate (R13199, EC 5.3.1.9). Catalysed by glucose-6-phosphate isomerase: pgi (RSc1719).
10) alpha-D-Glucose 6-phosphate <=> beta-D-Glucose 6-phosphate (R02739, EC 5.3.1.9). Catalysed by glucose-6-phosphate isomerase: pgi.

Reaction sequence 8 (genes listed for only part of it)
1) Acetyl-CoA <=> Pyruvate. Reaction R01196 or R10866. No gene is listed for this step.
2) Pyruvate <=> Phosphoenolpyruvate. ATP + Pyruvate + H2O <=> AMP + Phosphoenolpyruvate + Orthophosphate (R00199, EC 2.7.9.2). Catalysed by pyruvate, water dikinase: ppsA (RSc1421).
3) Phosphoenolpyruvate <=> Oxaloacetate. Orthophosphate + Oxaloacetate <=> H2O + Phosphoenolpyruvate + CO2 (R00345, EC 4.1.1.31). Catalysed by phosphoenolpyruvate carboxylase: ppc (RSc2358).
4) Oxaloacetate <=> (S)-Malate. Reaction R00342 (mdh), as in step 8 of reaction sequence 1.
5) (S)-Malate <=> Fumarate. Reaction R01082 (fumA, fumC), as in step 7 of reaction sequence 1.
6) Fumarate <=> Succinate. Reaction R02164 (sdhA, sdhB, sdhC, sdhD), as in step 6 of reaction sequence 1.
7) Succinate <=> Succinyl-CoA. ATP + Succinate + CoA <=> ADP + Orthophosphate + Succinyl-CoA (R00405, EC 6.2.1.5). Catalysed by succinyl-CoA synthetase alpha subunit: sucD (RSc0555); succinyl-CoA synthetase beta subunit: sucC (RSc0554).
8) Succinyl-CoA <=> 2-Oxoglutarate. Reaction R01197. No gene is listed for this step.
9) 2-Oxoglutarate <=> Isocitrate. Isocitrate + NADP+ <=> 2-Oxoglutarate + CO2 + NADPH + H+ (R00267, EC 1.1.1.42). Catalysed by isocitrate dehydrogenase: icd (RSc2490).
10) Isocitrate <=> cis-Aconitate. Isocitrate <=> cis-Aconitate + H2O (R01900, EC 4.2.1.3). Catalysed by aconitate hydratase: acnA1, acnA3; aconitate hydratase 2 / 2-methylisocitrate dehydratase: acnB.
11) cis-Aconitate <=> Citrate. Citrate <=> cis-Aconitate + H2O (R01325, EC 4.2.1.3). Catalysed by aconitate hydratase: acnA1, acnA3; aconitate hydratase 2 / 2-methylisocitrate dehydratase: acnB.
12) Citrate <=> (3S)-Citryl-CoA. Reaction R01322. No gene is listed for this step.
13) (3S)-Citryl-CoA <=> Oxaloacetate + Acetyl-CoA. Reaction R00354. No gene is listed for this step.

Reaction sequence 9 (genes listed for only part of it)
1) Catechol <=> 2-Hydroxymuconate semialdehyde. Reaction R00816. No gene is listed for this step.
2) 2-Hydroxymuconate semialdehyde <=> 2-Hydroxymuconate. 2-Hydroxymuconate semialdehyde + NAD+ + H2O <=> 2-Hydroxymuconate + NADH + H+ (R02762, EC 1.2.1.85). Catalysed by aminomuconate-semialdehyde/2-hydroxymuconate-6-semialdehyde dehydrogenase: dmpC (RSp0890).
3) 2-Hydroxymuconate <=> gamma-Oxalocrotonate (R03966, EC 5.3.2.6). Catalysed by 4-oxalocrotonate tautomerase: RSc0807, dmpI (RSp0893), RSp1151, RSp1645.
4) gamma-Oxalocrotonate <=> 2-Hydroxy-2,4-pentadienoate. gamma-Oxalocrotonate <=> 2-Hydroxy-2,4-pentadienoate + CO2 (R02602, EC 4.1.1.77). Catalysed by 2-oxo-3-hexenedioate decarboxylase: putative hydratase/decarboxylase (RSp0892).
5) 2-Hydroxy-2,4-pentadienoate <=> 4-Hydroxy-2-oxopentanoate. 2-Hydroxy-2,4-pentadienoate + H2O <=> 4-Hydroxy-2-oxopentanoate (R02601, EC 4.2.1.80). Catalysed by 2-keto-4-pentenoate hydratase: putative hydratase/decarboxylase (RSp0891).
6) 4-Hydroxy-2-oxopentanoate <=> Pyruvate + Acetaldehyde. Acetaldehyde + Pyruvate <=> 4-Hydroxy-2-oxopentanoate (R00750, EC 4.1.3.39). Catalysed by 4-hydroxy 2-oxovalerate aldolase: dmpG (RSp0895).
7) Acetaldehyde <=> Acetyl-CoA. Acetaldehyde + CoA + NAD+ <=> Acetyl-CoA + NADH + H+ (R00228, EC 1.2.1.10). Catalysed by acetaldehyde dehydrogenase: dmpF (RSp0894).
8) New starting compound: 4-Methylcatechol <=> 2-Hydroxy-5-methyl-cis,cis-muconic semialdehyde. Reaction R05295. No gene is listed for this step.
9) 2-Hydroxy-5-methyl-cis,cis-muconic semialdehyde <=> 2-Hydroxy-5-methyl-cis,cis-muconate. 2-Hydroxy-5-methyl-cis,cis-muconic semialdehyde + NAD+ + H2O <=> 2-Hydroxy-5-methyl-cis,cis-muconate + NADH + H+ (R05353, EC 1.2.1.85). Catalysed by aminomuconate-semialdehyde/2-hydroxymuconate-6-semialdehyde dehydrogenase: dmpC.
10) 2-Hydroxy-5-methyl-cis,cis-muconate <=> 2-Oxo-5-methyl-cis-muconate (R05389, EC 5.3.2.6). Catalysed by 4-oxalocrotonate tautomerase: RSc0807, dmpI, RSp1151, RSp1645.
11) 2-Oxo-5-methyl-cis-muconate <=> 2-Hydroxy-cis-hex-2,4-dienoate. 2-Oxo-5-methyl-cis-muconate <=> 2-Hydroxy-cis-hex-2,4-dienoate + CO2 (R05374, EC 4.1.1.77). Catalysed by 2-oxo-3-hexenedioate decarboxylase: putative hydratase/decarboxylase.
12) 2-Hydroxy-cis-hex-2,4-dienoate <=> 4-Hydroxy-2-oxohexanoic acid. Reaction R05864. No gene is listed for this step.
13) 4-Hydroxy-2-oxohexanoic acid <=> Pyruvate + Propanal. Reaction R05298. No gene is listed for this step.
14) Propanal <=> Propanoyl-CoA. Reaction R09097. No gene is listed for this step.

Reaction sequence 10 (genes listed for only part of it)
1) Phenylacetic acid <=> Phenylacetyl-CoA. ATP + Phenylacetic acid + CoA <=> AMP + Diphosphate + Phenylacetyl-CoA (R02539, EC 6.2.1.30). Catalysed by phenylacetate-CoA ligase: paaK (RSc2875).
2) Phenylacetyl-CoA <=> 2-(1,2-Epoxy-1,2-dihydrophenyl)acetyl-CoA. Phenylacetyl-CoA + Oxygen + NADPH + H+ <=> 2-(1,2-Epoxy-1,2-dihydrophenyl)acetyl-CoA + H2O + NADP+ (R09838, EC 1.14.13.149). Catalysed by ring-1,2-phenylacetyl-CoA epoxidase subunit PaaA: paaA (RSp0604); ring-1,2-phenylacetyl-CoA epoxidase subunit PaaB: paaB (RSp0605); ring-1,2-phenylacetyl-CoA epoxidase subunit PaaC: paaC (RSp0606); ring-1,2-phenylacetyl-CoA epoxidase subunit PaaD: paaD (RSp0607); ring-1,2-phenylacetyl-CoA epoxidase subunit PaaE: paaE (RSp0608).
3) 2-(1,2-Epoxy-1,2-dihydrophenyl)acetyl-CoA <=> 2-Oxepin-2(3H)-ylideneacetyl-CoA (R09837, EC 5.3.3.18). Catalysed by 2-(1,2-epoxy-1,2-dihydrophenyl)acetyl-CoA isomerase: paaG1 (RSc2873).
4) 2-Oxepin-2(3H)-ylideneacetyl-CoA <=> 3-Oxo-5,6-dehydrosuberyl-CoA semialdehyde. Reaction R09836. No gene is listed for this step.
5) 3-Oxo-5,6-dehydrosuberyl-CoA semialdehyde <=> 3-Oxo-5,6-dehydrosuberyl-CoA. Reaction R09820. No gene is listed for this step.
6) 3-Oxo-5,6-dehydrosuberyl-CoA <=> 5-Carboxy-2-pentenoyl-CoA. 3-Oxo-5,6-dehydrosuberyl-CoA + CoA <=> 5-Carboxy-2-pentenoyl-CoA + Acetyl-CoA (R09839, EC 2.3.1.223). Catalysed by 2-(1,2-epoxy-1,2-dihydrophenyl)acetyl-CoA isomerase: paaG1.
7) 5-Carboxy-2-pentenoyl-CoA <=> (3S)-3-Hydroxyadipyl-CoA. 5-Carboxy-2-pentenoyl-CoA + H2O <=> (3S)-3-Hydroxyadipyl-CoA (R06942, EC 4.2.1.17). Catalysed by enoyl-CoA hydratase: paaF (RSc2872).
8) (3S)-3-Hydroxyadipyl-CoA <=> 3-Oxoadipyl-CoA. (3S)-3-Hydroxyadipyl-CoA + NAD+ <=> 3-Oxoadipyl-CoA + NADH + H+ (R06941, EC 1.1.1.157). Catalysed by 3-hydroxybutyryl-CoA dehydrogenase: paaH1 (RSc0244), paaH2 (RSc2013).
9) 3-Oxoadipyl-CoA <=> Succinyl-CoA. Succinyl-CoA + Acetyl-CoA <=> CoA + 3-Oxoadipyl-CoA (R00829, EC 2.3.1.16, 2.3.1.174). Catalysed by acetyl-CoA acyltransferase: RSc0475; 3-oxoadipyl-CoA thiolase: pacF (RSc2252).

Reaction sequence 11 (genes listed for only part of it)
1) Glycine <=> L-Serine. 5,10-Methylenetetrahydrofolate + Glycine + H2O <=> Tetrahydrofolate + L-Serine (R00945, EC 2.1.2.1). Catalysed by glycine hydroxymethyltransferase: glyA1 (RSc0729), glyA2 (RSp0055).
2) L-Serine <=> Hydroxypyruvate. Reaction R00588. No gene is listed for this step.
3) Hydroxypyruvate <=> D-Glycerate. D-Glycerate + NAD+ <=> Hydroxypyruvate + NADH + H+ (R01388, EC 1.1.1.81). Catalysed by glyoxylate/hydroxypyruvate/2-ketogluconate reductase: RSc1034, RSp0945; glyoxylate/hydroxypyruvate reductase: RSc0262.
4) D-Glycerate <=> 2-Phospho-D-glycerate. D-Glycerate + ATP <=> 2-Phospho-D-glycerate + ADP (R08572, EC 2.7.1.165). Catalysed by glycerate 2-kinase: ttuD2 (RSc0486), ttuD1 (RSp1449).
5) 2-Phospho-D-glycerate <=> Phosphoenolpyruvate. 2-Phospho-D-glycerate <=> Phosphoenolpyruvate + H2O (R00658, EC 4.2.1.11). Catalysed by enolase 1/2/3: eno (RSc1129).
6) Phosphoenolpyruvate <=> Oxaloacetate. Reaction R00345 (ppc), as in step 3 of reaction sequence 8.
7) Oxaloacetate <=> (S)-Malate. Reaction R00342 (mdh), as in step 8 of reaction sequence 1.
8) (S)-Malate <=> L-Malyl-CoA. Reaction R01256. No gene is listed for this step.
9) L-Malyl-CoA <=> Glyoxylate. Reaction R00473. No gene is listed for this step.
10) Glyoxylate <=> Glycine. Reaction R00588. No gene is listed for this step.

Reaction sequence 12
1) Nitrate <=> Nitrite. Reaction R00798 (narG, narH, nasA, narI), as in step 1 of reaction sequence 4.
2) Nitrite <=> Nitric oxide. Nitric oxide + H2O + Ferricytochrome c <=> Nitrite + Ferrocytochrome c + H+ (R00783, EC 1.7.2.1). Catalysed by nitrite reductase (NO-forming): RSp1503. Alternatively: Nitric oxide + H2O + Oxidized azurin <=> Nitrite + Reduced azurin + H+ (R00785, EC 1.7.2.1). Catalysed by nitrite reductase (NO-forming): RSp1503.
3) Nitric oxide <=> Nitrous oxide. 2 Nitric oxide + 2 Ferrocytochrome c + 2 H+ <=> Nitrous oxide + 2 Ferricytochrome c + H2O (R00294, EC 1.7.2.5). Catalysed by nitric oxide reductase subunit B: norB (RSp1505).
4) Nitrous oxide <=> Nitrogen. Nitrogen + 2 Ferricytochrome c + H2O <=> Nitrous oxide + 2 Ferrocytochrome c + 2 H+ (R02804, EC 1.7.2.4). Catalysed by nitrous-oxide reductase: nosZ (RSp1368).

Reaction sequence 13
1) Sulfate <=> Adenylyl sulfate. ATP + Sulfate <=> Diphosphate + Adenylyl sulfate (R00529, EC 2.7.7.4). Catalysed by sulfate adenylyltransferase subunit 1: cysN (RSc2421); sulfate adenylyltransferase subunit 2: cysD (RSc2422).
2) Adenylyl sulfate <=> 3'-Phosphoadenylyl sulfate. ATP + Adenylyl sulfate <=> ADP + 3'-Phosphoadenylyl sulfate (R00509, EC 2.7.1.25). Catalysed by adenylylsulfate kinase: cysC1 (RSc3166), cysC2 (RSp0166).
3) 3'-Phosphoadenylyl sulfate <=> Sulfite. Thioredoxin + 3'-Phosphoadenylyl sulfate <=> Thioredoxin disulfide + Sulfite + Adenosine 3',5'-bisphosphate (R02021, EC 1.8.4.8). Catalysed by phosphoadenosine phosphosulfate reductase: cysH (RSc2423).
4) Sulfite <=> Hydrogen sulfide. Hydrogen sulfide + 3 NADP+ + 3 H2O <=> Sulfite + 3 NADPH + 3 H+ (R00858, EC 1.8.1.2). Catalysed by sulfite reductase (NADPH) hemoprotein beta-component: cysI2 (RSc1862), cysI1 (RSc2425).

Reaction sequence 14 (genes listed for only part of it)
1) L-Aspartate <=> 4-Phospho-L-aspartate. ATP + L-Aspartate <=> ADP + 4-Phospho-L-aspartate (R00480, EC 2.7.2.4). Catalysed by aspartate kinase: lysC (RSc1171).
2) 4-Phospho-L-aspartate <=> L-Aspartate 4-semialdehyde. L-Aspartate 4-semialdehyde + Orthophosphate + NADP+ <=> 4-Phospho-L-aspartate + NADPH + H+ (R02291, EC 1.2.1.11). Catalysed by aspartate-semialdehyde dehydrogenase: asd (RSc1987).
3) L-Aspartate 4-semialdehyde <=> L-2,4-Diaminobutanoate. L-Glutamate + L-Aspartate 4-semialdehyde <=> 2-Oxoglutarate + L-2,4-Diaminobutanoate (R06977, EC 2.6.1.76). Catalysed by diaminobutyrate-2-oxoglutarate transaminase: RSp1424.
4) L-2,4-Diaminobutanoate <=> N(gamma)-Acetyldiaminobutyrate. Reaction R06978. No gene is listed for this step.
5) N(gamma)-Acetyldiaminobutyrate <=> Ectoine. Reaction R06979. No gene is listed for this step.

Reaction sequence 15 (genes listed for only part of it)
1) S,S-Dimethyl-beta-propiothetin <=> 3-(Methylthio)propanoate. Reaction R10333. No gene is listed for this step.
2) 3-(Methylthio)propanoate <=> 3-(Methylthio)propanoyl-CoA. ATP + 3-(Methylthio)propanoate + CoA <=> AMP + Diphosphate + 3-(Methylthio)propanoyl-CoA (R10820, EC 6.2.1.44). Catalysed by 3-(methylthio)propionyl---CoA ligase: alkK (RSc1749).
3) 3-(Methylthio)propanoyl-CoA <=> 3-(Methylthio)acryloyl-CoA. 3-(Methylthio)propanoyl-CoA + Acceptor <=> 3-(Methylthio)acryloyl-CoA + Reduced acceptor (R11130, EC 1.3.99.41). Catalysed by 3-(methylsulfanyl)propanoyl-CoA dehydrogenase: RSc0473, RSc0925.
4) 3-(Methylthio)acryloyl-CoA <=> Methanethiol + Acetaldehyde. Reaction R10936. No gene is listed for this step.

Further reactions
- Acetyl-CoA <=> Malonyl-CoA. ATP + Acetyl-CoA + HCO3- <=> ADP + Orthophosphate + Malonyl-CoA (R00742, EC 6.4.1.2). Catalysed by acetyl-CoA carboxylase, biotin carboxylase subunit: accC1 (RSc2787), accC2 (RSp0940); acetyl-CoA carboxylase carboxyl transferase subunit alpha: accA (RSc1169); acetyl-CoA carboxylase carboxyl transferase subunit beta: accD (RSc1980); acetyl-CoA carboxylase biotin carboxyl carrier protein: accB1 (RSc2786), RSp0937, accB2 (RSp0941).
- 3-Hydroxypropionyl-CoA <=> Propenoyl-CoA. 3-Hydroxypropionyl-CoA <=> Propenoyl-CoA + H2O (R03045, EC 4.2.1.17). Catalysed by enoyl-CoA hydratase: paaF.
- Propenoyl-CoA <=> Propanoyl-CoA. Propanoyl-CoA + NADP+ <=> Propenoyl-CoA + NADPH + H+ (R00919, EC 1.3.1.-). Catalysed by acrylyl-CoA reductase (NADPH): RSc2891.
- Crotonoyl-CoA <=> (S)-3-Hydroxybutanoyl-CoA. (S)-3-Hydroxybutanoyl-CoA <=> Crotonoyl-CoA + H2O (R03026, EC 4.2.1.17). Catalysed by enoyl-CoA hydratase: paaF.
- (S)-3-Hydroxybutanoyl-CoA <=> Acetoacetyl-CoA. (S)-3-Hydroxybutanoyl-CoA + NAD+ <=> Acetoacetyl-CoA + NADH + H+ (R01975, EC 1.1.1.35). Catalysed by 3-hydroxyacyl-CoA dehydrogenase: RSc0474, RSc1759.
- Acetoacetyl-CoA <=> Acetyl-CoA. 2 Acetyl-CoA <=> CoA + Acetoacetyl-CoA (R00238, EC 2.3.1.16, 2.3.1.9). Catalysed by acetyl-CoA C-acetyltransferase: RSc0276, phbA (RSc1632), bktB (RSc1637), RSc1761; acetyl-CoA acyltransferase: RSc0475.
- Acetoacetyl-CoA <=> (R)-3-Hydroxybutanoyl-CoA. (R)-3-Hydroxybutanoyl-CoA + NADP+ <=> Acetoacetyl-CoA + NADPH + H+ (R01977, EC 1.1.1.36). Catalysed by acetoacetyl-CoA reductase: phbB (RSc1633).
- Oxaloacetate + Acetyl-CoA <=> Citrate. Citrate + CoA <=> Acetyl-CoA + H2O + Oxaloacetate (R00351, EC 2.3.3.1, 2.3.3.5). Catalysed by citrate synthase: gltA (RSc1991); 2-methylcitrate synthase: prpC.
- Isocitrate <=> Oxalosuccinate. Isocitrate + NADP+ <=> Oxalosuccinate + NADPH + H+ (R01899, EC 1.1.1.42). Catalysed by isocitrate dehydrogenase: icd.
- Oxalosuccinate <=> 2-Oxoglutarate. Oxalosuccinate <=> 2-Oxoglutarate + CO2 (R00268, EC 1.1.1.42). Catalysed by isocitrate dehydrogenase: icd.
- 2-Oxoglutarate <=> L-Glutamate. L-Glutamate + NADP+ + H2O <=> 2-Oxoglutarate + Ammonia + NADPH + H+ (R00248, EC 1.4.1.13, 1.4.1.3). Catalysed by glutamate dehydrogenase (NAD(P)+): gdhA (RSc0480); glutamate synthase (NADPH) large chain: gltB (RSc2965); glutamate synthase (NADPH) small chain: gltD (RSc2964).

This pathway is Microbial metabolism in diverse environments - Ralstonia pseudosolanacearum GMI1000.
KEGG pathway rso01120
Class: Pathway map
